One subsystem of AGORA2 Enterococcus faecalis B5076, a genome-scale metabolic model of Enterococcus faecalis B5076, version 2.01: 4 reactions and 6 genes.

- Citrate → Acetate + Oxaloacetate in the cytosol. Citrate Lyase (EC 4.1.3.6), encoded by SQU_RS03840 or SQU_RS03835 or SQU_RS03845.
- L-malate + NAD+ ⇌ H+ + NADH + Oxaloacetate in the cytosol. Malate Dehydrogenase (EC 1.1.1.299, 1.1.1.37), encoded by 1157412.3.244_38.peg or 1157412.3.550_38.peg.
- Fumarate + Ubiquinol-8 → Ubiquinone-8 + Succinate in the cytosol. fumarate reductase (EC 1.3.99.1), no gene assigned.
- FAD + Succinate ⇌ FADH2 + Fumarate in the cytosol. succinate dehydrogenase (EC 1.3.5.2), encoded by SQU_RS15250.

Subsystem: Citric acid cycle